Cysteine and methionine metabolism in Pseudoalteromonas atlantica (strain T6c / ATCC BAA-1087)
Subsystem of Path2Models BMID000000141720, a genome-scale metabolic model of Pseudoalteromonas atlantica (strain T6c / ATCC BAA-1087). It holds 37 reactions and 41 genes.
The model assigns no subsystems; reactions are grouped by the KEGG pathway of their KEGG reaction, so a group may be only a fragment of its pathway. Arrows are two-way because the pipeline did not curate directions.

reaction | equation | compartment | EC | gene rule | PMID
MNXR861_i: ATP:L-aspartate 4-phosphotransferase | ATP + L-aspartate(1-) ⇌ 4-phosphonato-L-aspartic acid(2-) + ADP | intracellular | 2.7.2.4 | Patl_3425 or Patl_3580 or MetaCyc_GHGT_3494_MONOMER | -
MNXR832_i: L-Aspartate-4-semialdehyde:NADP+ oxidoreductase (phosphorylating) | H(+) + 4-phosphonato-L-aspartic acid(2-) + NADPH ⇌ L-aspartate 4-semialdehyde + NADP(+) + phosphate | intracellular | 1.2.1.11 | Patl_3363 or MetaCyc_GHGT_3432_MONOMER | -
MNXR3044_i: L-Homoserine:NAD+ oxidoreductase | H(+) + NADH(2-) + L-aspartate 4-semialdehyde ⇌ L-homoserine zwitterion + NAD(+) | intracellular | 1.1.1.3 | Patl_3580 | -
MNXR3045_i: L-homoserine:NADP+ oxidoreductase | H(+) + L-aspartate 4-semialdehyde + NADPH ⇌ L-homoserine zwitterion + NADP(+) | intracellular | 1.1.1.3 | Patl_3580 or MetaCyc_GHGT_3652_MONOMER | -
MNXR3046_i: Acetyl-CoA:L-homoserine O-acetyltransferase | CoA + O-acetyl-L-homoserine zwitterion ⇌ acetyl-CoA(4-) + L-homoserine zwitterion | intracellular | 2.3.1.31 | Patl_1978 or MetaCyc_GHGT_2013_MONOMER | -
MNXR4808_i: acetyl-CoA:L-serine O-acetyltransferase | CoA + O-acetyl-L-serine zwitterion ⇌ acetyl-CoA(4-) + L-serine | intracellular | 2.3.1.30 | Patl_1236 or Patl_4078 or MetaCyc_GHGT_1258_MONOMER or MetaCyc_GHGT_4159_MONOMER | -
MNXR4815_i: L-Serine hydro-lyase | 2-aminoacrylic acid + H2O ⇌ L-serine | intracellular | 4.3.1.17 | Patl_1625 | -
MNXR1363_i: L-serine hydro-lyase (adding homocysteine; L-cystathionine-forming) | H2O + L-cystathionine dizwitterion ⇌ homocysteine zwitterion + L-serine | intracellular | 4.2.1.22 | MetaCyc_GHGT_2564_MONOMER | -
MNXR1361_i: L-cystathionine L-homocysteine-lyase (deaminating; pyruvate-forming) | H2O + L-cystathionine dizwitterion ⇌ homocysteine zwitterion + NH4(+) + pyruvate | intracellular | 4.4.1.8 | Patl_3628 or MetaCyc_GHGT_3475_MONOMER | -
MNXR7613_i: 5-Methyltetrahydropteroyltri-L-glutamate:L-homocysteine S-methyltransferase | homocysteine zwitterion + 5-methyltetrahydropteroyltri-L-glutamate(4-) ⇌ tetrahydropteroyltri-L-glutamate(4-) + L-methionine zwitterion | intracellular | 2.1.1.14 | Patl_0921 or MetaCyc_GHGT_936_MONOMER | -
MNXR3487_i: ATP:L-methionine S-adenosyltransferase | H2O + ATP + L-methionine zwitterion ⇌ diphosphate(3-) + S-adenosyl-L-methionine + phosphate | intracellular | 2.5.1.6 | Patl_3331 or MetaCyc_GHGT_3400_MONOMER | -
MNXR59724_i: S-Adenosyl-L-methionine:DNA (cytosine-5-)-methyltransferase | H(+) + a DNA 5-methylcytosine + S-adenosyl-L-homocysteine ⇌ DNA-Cytosines + S-adenosyl-L-methionine | intracellular | 2.1.1.37 | Patl_0727 or Patl_4096 or MetaCyc_GHGT_4177_MONOMER or MetaCyc_GHGT_741_MONOMER | -
MNXR2929_i: S-Adenosyl-L-methionine:L-homocysteine S-methyltransferase | H(+) + S-adenosyl-L-homocysteine + L-methionine zwitterion ⇌ homocysteine zwitterion + S-adenosyl-L-methionine | intracellular | 2.1.1.-, 2.1.1.10 | Patl_0921 or MetaCyc_GHGT_2867_MONOMER | -
MNXR32404_i: O4-succinyl-L-homoserine:hydrogen sulfide S-(3-amino-3-carboxypropyl)transferase | O-succinyl-L-homoserinate(1-) + hydrogen sulfide ⇌ homocysteine zwitterion + succinate(2-) | intracellular | 2.5.1.-, 2.5.1.48, 4.2.99.9 | Patl_4021 | -
MNXR14935_i: O-acetyl-L-homoserine acetate-lyase (L-homocysteine forming) | H(+) + thioredoxin + trioxidosulfanidosulfate(1-) + O-acetyl-L-homoserine zwitterion ⇌ homocysteine zwitterion + thioredoxin disulfide + acetate + HSO(3)(-) | intracellular | 2.5.1.49 | Patl_4021 or Patl_3406 | -
MNXR30965_i: O3-acetyl-L-serine:hydrogen-sulfide 2-amino-2-carboxyethyltransferase | acetate + L-cysteine zwitterion ⇌ O-acetyl-L-serine zwitterion + hydrogen sulfide | intracellular | 2.5.1.47, 2.5.1.49, 2.5.1.65, 4.2.99.8 | Patl_0400 or Patl_1882 or Patl_2517 or MetaCyc_GHGT_2564_MONOMER | -
MNXR1354_i: O3-Acetyl-L-serine acetate-lyase (adding hydrogen sulfide) | H(+) + S-sulfo-L-cysteine + acetate ⇌ trioxidosulfanidosulfate(1-) + O-acetyl-L-serine zwitterion | intracellular | 2.5.1.47, 2.5.1.48 | MetaCyc_GHGT_2564_MONOMER | -
MNXR5885_i: 3-Mercaptopyruvate:cyanide sulfurtransferase | pyruvate + trioxidosulfanidosulfate(1-) ⇌ 3-mercaptopyruvate + HSO(3)(-) | intracellular | 2.8.1.2 | Patl_2221 | -
MNXR1357_i: L-cysteine:2-oxoglutarate aminotransferase | 2-oxoglutarate + L-cysteine zwitterion ⇌ 3-mercaptopyruvate + glutamate(1-) | intracellular | 2.6.1.1 | Patl_4016 | -
MNXR30967_i: L-Cysteine:2-oxoglutarate aminotransferase | 2-oxoglutarate + L-cysteine zwitterion ⇌ 3-mercaptopyruvate + L-glutamate | intracellular | 2.6.1.1, 2.6.1.3 | Patl_4016 | -
MNXR31786_i: L-cysteate:2-oxoglutarate aminotransferase | 2-oxoglutarate + L-cysteate(1-) ⇌ 3-sulfonatopyruvate(2-) + L-glutamate | intracellular | 2.6.1.1 | Patl_4016 | -
MNXR54915_i: 3-sulfino-L-alanine:2-oxoglutarate aminotransferase | 2-oxoglutarate + 3-sulfino-L-alanine ⇌ 3-sulfinyl-pyruvate + L-glutamate | intracellular | 2.6.1.-, 2.6.1.1 | Patl_4016 | -
MNXR33930_i: D-cysteine sulfide-lyase (deaminating; pyruvate-forming) | H2O + D-cysteine zwitterion ⇌ H(+) + NH4(+) + pyruvate + hydrogen sulfide | intracellular | 4.4.1.15 | Patl_1784 or Patl_2666 or MetaCyc_GHGT_767_MONOMER or MetaCyc_GHGT_1817_MONOMER or MetaCyc_GHGT_2718_MONOMER | -
MNXR32753_i: L-Cysteine hydrogen-sulfide-lyase (deaminating; pyruvate-forming) | H2O + L-cysteine zwitterion ⇌ H(+) + NH4(+) + pyruvate + hydrogen sulfide | intracellular | 4.1.99.1, 4.4.1.1, 4.4.1.8 | Patl_3628 | -
MNXR30666_i: O-acetyl-L-homoserine:hydrogen sulfide S-(3-amino-3-carboxypropyl)transferase | O-acetyl-L-homoserine zwitterion + hydrogen sulfide ⇌ homocysteine zwitterion + acetate | intracellular | 2.5.1.49, 4.2.99.10, 4.2.99.8 | Patl_3406 or Patl_4021 or MetaCyc_GHGT_3475_MONOMER | -
MNXR3488_i: O-Acetyl-L-homoserine succinate-lyase (adding cysteine) | H(+) + acetate + L-cystathionine dizwitterion ⇌ L-cysteine zwitterion + O-acetyl-L-homoserine zwitterion | intracellular | 2.5.1.48, 2.5.1.49, 4.2.99.9 | Patl_4021 | -
MNXR4843_i: O-Succinyl-L-homoserine succinate-lyase (adding cysteine) | H(+) + succinate(2-) + L-cystathionine dizwitterion ⇌ L-cysteine zwitterion + O-succinyl-L-homoserinate(1-) | intracellular | 2.5.1.48, 4.2.99.9 | Patl_4021 | -
MNXR1358_i: L-cystathionine cysteine-lyase (deaminating; 2-oxobutanoate-forming) | H2O + L-cystathionine dizwitterion ⇌ NH4(+) + 2-oxobutanoate + L-cysteine zwitterion | intracellular | 4.4.1.1 | MetaCyc_GHGT_2564_MONOMER | -
MNXR4845_i: O-Succinyl-L-homoserine succinate-lyase (deaminating; 2-oxobutanoate-forming) | H(+) + H2O + O-succinyl-L-homoserinate(1-) ⇌ 2 H(+) + NH4(+) + 2-oxobutanoate + succinate(2-) | intracellular | 2.5.1.48, 4.2.99.9 | Patl_4021 | -
MNXR1351_i: L-Cystine L-Cysteine-lyase (deaminating) | H2O + L-cystine zwitterion ⇌ NH4(+) + pyruvate + 3-disulfanyl-L-alanine zwitterion | intracellular | 4.4.1.1, 4.4.1.8 | Patl_3628 | -
MNXR3051_i: Succinyl-CoA:L-homoserine O-succinyltransferase | CoA + O-succinyl-L-homoserinate(1-) ⇌ L-homoserine zwitterion + succinyl-CoA(5-) | intracellular | 2.3.1.46 | Patl_3021 | -
MNXR3495_i: 5-Methyltetrahydrofolate:L-homocysteine S-methyltransferase | L-methionine zwitterion + (6S)-5,6,7,8-tetrahydrofolate ⇌ homocysteine zwitterion + 5-methyltetrahydrofolate(2-) | intracellular | 2.1.1.13, 2.1.1.14 | Patl_0921 | -
MNXR949_i: Trimethylaminoacetate:L-homosysteine S-methyltransferase | homocysteine zwitterion + betaine ⇌ N,N-dimethylglycine zwitterion + L-methionine zwitterion | intracellular | 2.1.1.5 | Patl_0921 | -
MNXR4623_i: S-(5-deoxy-D-ribos-5-yl)-L-homocysteine homocysteine-lyase [(4S)-4,5-dihydroxypentan-2,3-dione-forming] | homocysteine zwitterion + (S)-4,5-dihydroxypentane-2,3-dione ⇌ S-(5-deoxy-D-ribos-5-yl)-L-homocysteine zwitterion | intracellular | 4.4.1.21 | - | -
MNXR579_i: S-Adenosyl-L-homocysteine homocysteinylribohydrolase | adenine + S-(5-deoxy-D-ribos-5-yl)-L-homocysteine zwitterion ⇌ S-adenosyl-L-homocysteine + H2O | intracellular | 3.2.2.9 | Patl_0518 or Patl_0549 or MetaCyc_GHGT_530_MONOMER | -
MNXR55735_i: Methylthioadenosine methylthioribohydrolase | adenine + 5-S-methyl-5-thio-alpha-D-ribofuranose ⇌ 5'-S-methyl-5'-thioadenosine + H2O | intracellular | 3.2.2.16, 3.2.2.9 | Patl_0518 or Patl_0549 | -
MNXR3650_i: 5-Methylthio-5-deoxy-D-ribose-1-phosphate ketol-isomerase | S-methyl-5-thio-alpha-D-ribose 1-phosphate(2-) ⇌ S-methyl-5-thio-D-ribulose 1-phosphate(2-) | intracellular | 5.3.1.23 | - | -

Genes: Patl_3425, Patl_3580, MetaCyc_GHGT_3494_MONOMER, Patl_3363, MetaCyc_GHGT_3432_MONOMER, MetaCyc_GHGT_3652_MONOMER, Patl_0518, Patl_0549, Patl_3628, MetaCyc_GHGT_3475_MONOMER, Patl_0921, MetaCyc_GHGT_936_MONOMER, Patl_3331, MetaCyc_GHGT_3400_MONOMER, Patl_0727, Patl_4096, MetaCyc_GHGT_4177_MONOMER, MetaCyc_GHGT_741_MONOMER, MetaCyc_GHGT_530_MONOMER, Patl_4021, Patl_0400, Patl_1882, Patl_2517, MetaCyc_GHGT_2564_MONOMER, Patl_1236, Patl_4078, MetaCyc_GHGT_1258_MONOMER, MetaCyc_GHGT_4159_MONOMER, Patl_1625, Patl_4016, Patl_1784, Patl_2666, MetaCyc_GHGT_767_MONOMER, MetaCyc_GHGT_1817_MONOMER, MetaCyc_GHGT_2718_MONOMER, Patl_2221, Patl_1978, MetaCyc_GHGT_2013_MONOMER, Patl_3021, Patl_3406, MetaCyc_GHGT_2867_MONOMER